Lysine biosynthesis in Ligilactobacillus salivarius
Subsystem of Lactobacillus salivarius strain BCRC 14759 (Tjmoutinho/Lactobacillus), a genome-scale metabolic model of Ligilactobacillus salivarius. It holds 7 reactions and 4 genes.
The model file names no subsystems; reactions are grouped by the subsystem or pathway that their identifiers have in BiGG, VMH, KEGG or MetaCyc, so a group may be only a fragment of its pathway.

1. N6-Acetyl-LL-2,6-diaminoheptanedioate amidohydrolase (rxn01972_c), EC 3.5.1.47
   H2O + N-acetyl-LL-2,6-diaminopimelate <=> Acetate + LL-2,6-Diaminopimelate  (cytosol)
   Genes: 1624__SBML_DOTqSBML_DOT__peg_._1099

2. LL-2,6-Diaminoheptanedioate 2-epimerase (rxn01974_c), EC 5.1.1.7
   LL-2,6-Diaminopimelate <=> meso-2,6-Diaminopimelate  (cytosol)
   Genes: 1624__SBML_DOTqSBML_DOT__peg_._1420

3. meso-2,6-diaminoheptanedioate carboxy-lyase (L-lysine-forming) (rxn00313_c), EC 4.1.1.20
   H+ + meso-2,6-Diaminopimelate <=> CO2 + L-Lysine  (cytosol)
   Genes: 1624__SBML_DOTqSBML_DOT__peg_._1559

4. UDP-N-acetylmuramoyl-L-alanyl-D-glutamate:(L)-meso-2,6-diaminoheptanedioate gamma-ligase (ADP-forming) (rxn02011_c), EC 6.3.2.13
   ATP + meso-2,6-Diaminopimelate + UDP-N-acetylmuramoyl-L-alanyl-D-glutamate => ADP + Phosphate + H+ + UDP-N-acetylmuramoyl-L-alanyl-D-gamma-glutamyl-meso-2-6-diaminopimelate  (cytosol)

5. UDP-N-acetylmuramoyl-L-alanyl-D-glutamyl-meso-2,6-diaminoheptanedioate:D-alanyl-D-alanine ligase(ADP-forming) (rxn03164_c), EC 6.3.2.10, 6.3.2.15
   ATP + Ala-Ala + UDP-N-acetylmuramoyl-L-alanyl-D-gamma-glutamyl-meso-2-6-diaminopimelate => ADP + Phosphate + H+ + UDP-N-acetylmuramoyl-L-alanyl-D-glutamyl-6-carboxy-L-lysyl-D-alanyl- D-alanine  (cytosol)

6. rxn03012 (rxn03012_c), EC 3.5.99.-
   L-2-Amino-6-oxopimelate => H2O + H+ + tetrahydrodipicolinate  (cytosol)

7. Acetyl-CoA:L-2,3,4,5-tetrahydrodipicolinate N2-acetyltransferase (rxn03030_c), EC 2.3.1.89
   H2O + Acetyl-CoA + tetrahydrodipicolinate <=> CoA + L-2-Acetamido-6-oxopimelate  (cytosol)
   Genes: 1624__SBML_DOTqSBML_DOT__peg_._1098